GCF_001423985 (apachecolab/GEM-Generation-Pipeline): Murein Biosynthesis
Organism: an organism or community that the file does not name
15 reactions and 11 genes.
The model file names no subsystems; reactions are grouped by the subsystem or pathway that their identifiers have in BiGG, VMH, KEGG or MetaCyc, so a group may be only a fragment of its pathway.

- 2 Undecaprenyl-diphospho-N-acetylmuramoyl-(N-acetylglucosamine)-L-ala-D-glu-meso-2,6-diaminopimeloyl-D-ala-D-ala [cytosol] => 2 H+ [cytosol] + Two linked disacharide pentapeptide murein units (uncrosslinked, middle of chain) [periplasm] + 2 Undecaprenyl diphosphate [cytosol]. Murein polymerizing transglycosylase, encoded by WP_056067299.1 or WP_056068309.1 or WP_056068319.1 or WP_056072226.1 or WP_200937028.1 or (WP_056067743.1 and WP_056068319.1) or (WP_056068319.1 and WP_200937028.1) or (WP_056072226.1 and WP_200937028.1).
- Two linked disacharide pentapeptide murein units (uncrosslinked, middle of chain) => D-Alanine + Two disacharide linked murein units, pentapeptide crosslinked tetrapeptide (A2pm->D-ala) (middle of chain) in the periplasm. Murein crosslinking transpeptidase 1A:(A2pm->D-ala) (periplasm), encoded by WP_056072230.1.
- H2O + Two disacharide linked murein units, pentapeptide crosslinked tetrapeptide (A2pm->D-ala) (middle of chain) => D-Alanine + Two disacharide linked murein units, tetrapeptide corsslinked tetrapeptide (A2pm->D-ala) (middle of chain) in the periplasm. Murein D,D-carboxypeptidase (murein5px4p) (periplasm) (EC 3.4.16.4), encoded by WP_056072951.1 or WP_056073390.1.
- H2O + Two disacharide linked murein units, pentapeptide crosslinked tetrapeptide (A2pm->D-ala) (middle of chain) => D-Alanyl-D-alanine + Two disacharide linked murein units, tripeptide crosslinked tetrapeptide (A2pm->D-ala) (middle of chain) in the periplasm. Murein L,D-carboxypeptidase (murein5px4p) (periplasm) (EC 3.4.17.13), encoded by WP_056068253.1.
- Two linked disacharide pentapeptide murein units (uncrosslinked, middle of chain) => D-Alanyl-D-alanine + Two disacharide linked murein units, pentapeptide corsslinked tripeptide (A2pm->A2pm) (middle of chain) in the periplasm. Murein crosslinking transpeptidase 1B:(A2pm->A2pm) (periplasm), encoded by WP_056068253.1 or WP_056072230.1.
- H2O + Two disacharide linked murein units, pentapeptide corsslinked tripeptide (A2pm->A2pm) (middle of chain) => D-Alanyl-D-alanine + Two disacharide linked murein units, tripeptide crosslinked tripeptide (A2pm->A2pm) (middle of chain) in the periplasm. Murein L,D-carboxypeptidase (murein5px3p) (periplasm) (EC 3.4.17.13), encoded by WP_056068253.1.
- H2O + Two linked disacharide pentapeptide murein units (uncrosslinked, middle of chain) => D-Alanine + Two linked disacharide pentapeptide and tetrapeptide murein units (uncrosslinked, middle of chain) in the periplasm. Murein D,D-carboxypeptidase (murein5p5p) (periplasm) (EC 3.4.16.4), encoded by WP_056072951.1 or WP_056073390.1.
- H2O + Two linked disacharide pentapeptide and tetrapeptide murein units (uncrosslinked, middle of chain) => D-Alanine + Two linked disacharide tetrapeptide murein units (uncrosslinked, middle of chain) in the periplasm. Murein D,D-carboxypeptidase (murein5p4p) (periplasm) (EC 3.4.16.4), encoded by WP_056072951.1 or WP_056073390.1.
- H2O + Two linked disacharide tetrapeptide murein units (uncrosslinked, middle of chain) => D-Alanine + Two linked disacharide tetrapeptide and tripeptide murein units (uncrosslinked, middle of chain) in the periplasm. Murein L,D-carboxypeptidase (murein4p4p) (periplasm) (EC 3.4.17.13), encoded by WP_056068253.1.
- H2O + Two linked disacharide tetrapeptide and tripeptide murein units (uncrosslinked, middle of chain) => D-Alanine + Two linked disacharide tripeptide murein units (uncrosslinked, middle of chain) in the periplasm. Murein L,D-carboxypeptidase (murein4p3p) (periplasm) (EC 3.4.17.13), encoded by WP_056068253.1.
- H2O + Two linked disacharide pentapeptide murein units (uncrosslinked, middle of chain) => D-Alanyl-D-alanine + Two linked disacharide pentapeptide and tripeptide murein units (uncrosslinked, middle of chain) in the periplasm. Murein L,D-carboxypeptidase (murein5p5p) (periplasm) (EC 3.4.17.13), encoded by WP_056068253.1.
- H2O + Two linked disacharide pentapeptide and tripeptide murein units (uncrosslinked, middle of chain) => D-Alanine + Two linked disacharide tetrapeptide and tripeptide murein units (uncrosslinked, middle of chain) in the periplasm. Murein D,D-carboxypeptidase (murein5p3p) (periplasm) (EC 3.4.16.4), encoded by WP_056072951.1 or WP_056073390.1.
- Two linked disacharide pentapeptide murein units (uncrosslinked, middle of chain) [periplasm] + Undecaprenyl-diphospho-N-acetylmuramoyl-(N-acetylglucosamine)-L-ala-D-glu-meso-2,6-diaminopimeloyl-D-ala-D-ala [cytosol] => H+ [cytosol] + Three linked disacharide pentapeptide murein units (uncrosslinked, middle of chain) [periplasm] + Undecaprenyl diphosphate [cytosol]. Murein polymerizing transglycosylase 2 (three linked units), encoded by WP_056068319.1 or WP_056071565.1 or WP_056072226.1 or WP_200937028.1 or (WP_056067743.1 and WP_056068319.1) or (WP_056068319.1 and WP_200937028.1) or (WP_056072226.1 and WP_200937028.1).
- Three linked disacharide pentapeptide murein units (uncrosslinked, middle of chain) => 2 D-Alanine + Three disacharide linked murein units (pentapeptide crosslinked tetrapeptide (A2pm->D-ala) tetrapeptide corsslinked tetrapeptide (A2pm->D-ala)) (middle of chain) in the periplasm. Murein crosslinking transpeptidase 1A:(A2pm->D-ala) (periplasm), encoded by WP_056072230.1.
- H2O + Three disacharide linked murein units (pentapeptide crosslinked tetrapeptide (A2pm->D-ala) tetrapeptide corsslinked tetrapeptide (A2pm->D-ala)) (middle of chain) => D-Alanine + Three disacharide linked murein units (tetrapeptide crosslinked tetrapeptide (A2pm->D-ala) & tetrapeptide corsslinked tetrapeptide (A2pm->D-ala)) (middle of chain) in the periplasm. Murein D,D-carboxypeptidase (murein5px4px4p) (periplasm) (EC 3.4.16.4), encoded by WP_056072951.1 or WP_056073390.1.

Genes: WP_056072230.1, WP_056068253.1, WP_056072951.1, WP_056073390.1, WP_056067299.1, WP_056068309.1, WP_056068319.1, WP_056072226.1, WP_200937028.1, WP_056067743.1, WP_056071565.1